One subsystem of 13076.0 (lanl/friendlyNets), a genome-scale metabolic model of Globicatella sanguinis: 3 reactions and 5 genes.
The model file names no subsystems; reactions are grouped by the subsystem or pathway that their identifiers have in BiGG, VMH, KEGG or MetaCyc, so a group may be only a fragment of its pathway.

1. Butanoyl-CoA:acetate CoA-transferase, EC 2.8.3.8
   Butyryl-CoA + Acetate ⇌ Butyrate + Acetyl-CoA  (cytosol)
   Genes: WP_101813348.1

2. rxn02527, EC 1.1.1.-
   Butanal + NADH + H+ ⇌ n-Butanol + NAD  (cytosol)
   Genes: WP_066126113.1

3. Acetoacetate:CoA ligase (AMP-forming), EC 6.2.1.16
   ATP + CoA + Acetoacetate → PPi + AMP + H+ + Acetoacetyl-CoA  (cytosol)
   Genes: WP_066125805.1 or WP_101813047.1 or WP_101813679.1

Genes: WP_101813348.1, WP_066126113.1, WP_066125805.1, WP_101813047.1, WP_101813679.1

Subsystem: Butanoate metabolism